A KEGG organism pathway
Organism: Cyanobacterium endosymbiont of Epithemia turgida (Prokaryotes > Bacteria > Cyanobacteriota > unclassified Cyanobacteria)
The steps and any description are KEGG's general ones. This genome's genes are matched to them by orthology.

Reaction sequence 1:
Step 1: beta-D-Glucose 6-phosphate <=> D-Glucono-1,5-lactone 6-phosphate. beta-D-Glucose 6-phosphate + NADP+ <=> D-Glucono-1,5-lactone 6-phosphate + NADPH + H+ (R02736, EC 1.1.1.363, 1.1.1.49). Catalysed by glucose-6-phosphate 1-dehydrogenase: zwf (ETSB_1782). Alternatively: beta-D-Glucose 6-phosphate + NAD+ <=> D-Glucono-1,5-lactone 6-phosphate + NADH + H+ (R10907, EC 1.1.1.363). Catalysed by glucose-6-phosphate 1-dehydrogenase: zwf.
Step 2: D-Glucono-1,5-lactone 6-phosphate <=> 6-Phospho-D-gluconate. D-Glucono-1,5-lactone 6-phosphate + H2O <=> 6-Phospho-D-gluconate (R02035, EC 3.1.1.31). Catalysed by 6-phosphogluconolactonase: pgl (ETSB_1792).
Step 3: 6-Phospho-D-gluconate <=> D-Ribulose 5-phosphate. 6-Phospho-D-gluconate + NADP+ <=> D-Ribulose 5-phosphate + CO2 + NADPH + H+ (R01528, EC 1.1.1.44). Catalysed by 6-phosphogluconate dehydrogenase: gnd (ETSB_0060). Alternatively: 6-Phospho-D-gluconate + NAD+ <=> D-Ribulose 5-phosphate + CO2 + NADH + H+ (R10221, EC 1.1.1.343). Catalysed by 6-phosphogluconate dehydrogenase: gnd.
Step 4: D-Ribulose 5-phosphate <=> D-Xylulose 5-phosphate (R01529, EC 5.1.3.1). Catalysed by ribulose-phosphate 3-epimerase: rpe (ETSB_1009).
Step 5: From the product of step 3: D-Ribulose 5-phosphate <=> D-Ribose 5-phosphate. D-Ribose 5-phosphate <=> D-Ribulose 5-phosphate (R01056, EC 5.3.1.6). Catalysed by ribose 5-phosphate isomerase A: rpiA (ETSB_0448).
Step 6: D-Ribose 5-phosphate + D-Xylulose 5-phosphate <=> Sedoheptulose 7-phosphate + D-Glyceraldehyde 3-phosphate. Sedoheptulose 7-phosphate + D-Glyceraldehyde 3-phosphate <=> D-Ribose 5-phosphate + D-Xylulose 5-phosphate (R01641, EC 2.2.1.1). Catalysed by transketolase: tktA (ETSB_0182).
Step 7: Sedoheptulose 7-phosphate + D-Glyceraldehyde 3-phosphate <=> D-Erythrose 4-phosphate + D-Fructose 6-phosphate (R08575, EC 2.2.1.2). Catalysed by transaldolase: talA (ETSB_1132).
Step 8: D-Erythrose 4-phosphate + D-Xylulose 5-phosphate <=> D-Fructose 6-phosphate + D-Glyceraldehyde 3-phosphate. D-Fructose 6-phosphate + D-Glyceraldehyde 3-phosphate <=> D-Erythrose 4-phosphate + D-Xylulose 5-phosphate (R01067, EC 2.2.1.1). Catalysed by transketolase: tktA.
Step 9: D-Fructose 6-phosphate <=> alpha-D-Glucose 6-phosphate. alpha-D-Glucose 6-phosphate <=> D-Fructose 6-phosphate (R13199, EC 5.3.1.9). Catalysed by glucose-6-phosphate isomerase: pgi (ETSB_0989).
Step 10: alpha-D-Glucose 6-phosphate <=> beta-D-Glucose 6-phosphate (R02739, EC 5.3.1.9). Catalysed by glucose-6-phosphate isomerase: pgi.

Reaction sequence 2:
Step 1: Sulfate <=> Adenylyl sulfate. ATP + Sulfate <=> Diphosphate + Adenylyl sulfate (R00529, EC 2.7.7.4). Catalysed by sulfate adenylyltransferase: sat (ETSB_0383).
Step 2: Adenylyl sulfate <=> 3'-Phosphoadenylyl sulfate. ATP + Adenylyl sulfate <=> ADP + 3'-Phosphoadenylyl sulfate (R00509, EC 2.7.1.25). Catalysed by adenylylsulfate kinase: cysC (ETSB_0181).
Step 3: 3'-Phosphoadenylyl sulfate <=> Sulfite. Thioredoxin + 3'-Phosphoadenylyl sulfate <=> Thioredoxin disulfide + Sulfite + Adenosine 3',5'-bisphosphate (R02021, EC 1.8.4.8). Catalysed by phosphoadenosine phosphosulfate reductase: cysH (ETSB_0531).
Step 4: Sulfite <=> Hydrogen sulfide. Hydrogen sulfide + 6 Oxidized ferredoxin + 3 H2O <=> Sulfite + 6 Reduced ferredoxin + 6 H+ (R00859, EC 1.8.7.1). Catalysed by sulfite reductase (ferredoxin): sir (ETSB_0019).

Reaction sequence 3 (genes listed for only part of it):
Step 1: CO2 + D-Ribulose 1,5-bisphosphate <=> 3-Phospho-D-glycerate. Reaction R00024. No gene is listed for this step.
Step 2: 3-Phospho-D-glycerate <=> 3-Phospho-D-glyceroyl phosphate. ATP + 3-Phospho-D-glycerate <=> ADP + 3-Phospho-D-glyceroyl phosphate (R01512, EC 2.7.2.3). Catalysed by phosphoglycerate kinase: pgk (ETSB_0602).
Step 3: 3-Phospho-D-glyceroyl phosphate <=> D-Glyceraldehyde 3-phosphate. D-Glyceraldehyde 3-phosphate + Orthophosphate + NAD+ <=> 3-Phospho-D-glyceroyl phosphate + NADH + H+ (R01061, EC 1.2.1.12). Catalysed by glyceraldehyde 3-phosphate dehydrogenase (phosphorylating): gap (ETSB_0045).
Step 4: D-Glyceraldehyde 3-phosphate <=> Glycerone phosphate (R01015, EC 5.3.1.1). Catalysed by triosephosphate isomerase (TIM): tpiA (ETSB_1524).
Step 5: D-Glyceraldehyde 3-phosphate + Glycerone phosphate <=> D-Fructose 1,6-bisphosphate. D-Fructose 1,6-bisphosphate <=> Glycerone phosphate + D-Glyceraldehyde 3-phosphate (R01068, EC 4.1.2.13). Catalysed by fructose-bisphosphate aldolase, class II: ETSB_1812.
Step 6: D-Fructose 1,6-bisphosphate <=> D-Fructose 6-phosphate. D-Fructose 1,6-bisphosphate + H2O <=> D-Fructose 6-phosphate + Orthophosphate (R00762, EC 3.1.3.11). Catalysed by fructose-1,6-bisphosphatase I: ETSB_1781.
Step 7: D-Fructose 6-phosphate + D-Glyceraldehyde 3-phosphate <=> D-Erythrose 4-phosphate + D-Xylulose 5-phosphate. Reaction R01067 (tktA), as in step 8 of reaction sequence 1.
Step 8: D-Erythrose 4-phosphate + Glycerone phosphate <=> Sedoheptulose 1,7-bisphosphate. Sedoheptulose 1,7-bisphosphate <=> Glycerone phosphate + D-Erythrose 4-phosphate (R01829, EC 4.1.2.13). Catalysed by fructose-bisphosphate aldolase, class II: ETSB_1812.
Step 9: From the product of step 7: D-Erythrose 4-phosphate + D-Fructose 6-phosphate <=> Sedoheptulose 7-phosphate + D-Glyceraldehyde 3-phosphate. Reaction R08575 (talA), as in step 7 of reaction sequence 1.
Step 10: From the product of step 8: Sedoheptulose 1,7-bisphosphate <=> Sedoheptulose 7-phosphate. Reaction R01845. No gene is listed for this step.
Step 11: Sedoheptulose 7-phosphate + D-Glyceraldehyde 3-phosphate <=> D-Ribose 5-phosphate + D-Xylulose 5-phosphate. Reaction R01641 (tktA), as in step 6 of reaction sequence 1.
Step 12: D-Ribose 5-phosphate <=> D-Ribulose 5-phosphate. Reaction R01056 (rpiA), as in step 5 of reaction sequence 1.
Step 13: From the product of step 11: D-Xylulose 5-phosphate <=> D-Ribulose 5-phosphate. Reaction R01529 (rpe), as in step 4 of reaction sequence 1.
Step 14: D-Ribulose 5-phosphate <=> D-Ribulose 1,5-bisphosphate. ATP + D-Ribulose 5-phosphate <=> ADP + D-Ribulose 1,5-bisphosphate (R01523, EC 2.7.1.19). Catalysed by phosphoribulokinase: prk (ETSB_1551).

Further reactions:
  Acetyl-CoA <=> Malonyl-CoA. ATP + Acetyl-CoA + HCO3- <=> ADP + Orthophosphate + Malonyl-CoA (R00742, EC 6.4.1.2). Catalysed by acetyl-CoA carboxylase, biotin carboxylase subunit: accC (ETSB_0988); acetyl-CoA carboxylase carboxyl transferase subunit alpha: accA (ETSB_1714); acetyl-CoA carboxylase carboxyl transferase subunit beta: accD (ETSB_1311); acetyl-CoA carboxylase biotin carboxyl carrier protein: accB (ETSB_1821).
  Fumarate <=> (S)-Malate. (S)-Malate <=> Fumarate + H2O (R01082, EC 4.2.1.2). Catalysed by fumarate hydratase, class II: fumC (ETSB_1211).
  Phosphoenolpyruvate <=> Oxaloacetate. Orthophosphate + Oxaloacetate <=> H2O + Phosphoenolpyruvate + CO2 (R00345, EC 4.1.1.31). Catalysed by phosphoenolpyruvate carboxylase: ppc (ETSB_0784).
  Succinate <=> Succinyl-CoA. ATP + Succinate + CoA <=> ADP + Orthophosphate + Succinyl-CoA (R00405, EC 6.2.1.5). Catalysed by succinyl-CoA synthetase alpha subunit: sucD (ETSB_0366); succinyl-CoA synthetase beta subunit: sucC (ETSB_0367).
  2-Oxoglutarate <=> Isocitrate. Isocitrate + NADP+ <=> 2-Oxoglutarate + CO2 + NADPH + H+ (R00267, EC 1.1.1.42). Catalysed by isocitrate dehydrogenase: icd (ETSB_1737).
  Isocitrate <=> cis-Aconitate. Isocitrate <=> cis-Aconitate + H2O (R01900, EC 4.2.1.3). Catalysed by aconitate hydratase 2 / 2-methylisocitrate dehydratase: acnB (ETSB_0007).
  cis-Aconitate <=> Citrate. Citrate <=> cis-Aconitate + H2O (R01325, EC 4.2.1.3). Catalysed by aconitate hydratase 2 / 2-methylisocitrate dehydratase: acnB.
  Oxaloacetate + Acetyl-CoA <=> Citrate. Citrate + CoA <=> Acetyl-CoA + H2O + Oxaloacetate (R00351, EC 2.3.3.1). Catalysed by citrate synthase: gltA (ETSB_0411).
  Isocitrate <=> Oxalosuccinate. Isocitrate + NADP+ <=> Oxalosuccinate + NADPH + H+ (R01899, EC 1.1.1.42). Catalysed by isocitrate dehydrogenase: icd.
  Oxalosuccinate <=> 2-Oxoglutarate. Oxalosuccinate <=> 2-Oxoglutarate + CO2 (R00268, EC 1.1.1.42). Catalysed by isocitrate dehydrogenase: icd.
  (S)-2-Hydroxyglutarate <=> 2-Oxoglutarate. (S)-2-Hydroxyglutarate + Quinone <=> 2-Oxoglutarate + Hydroquinone (R12217, EC 1.1.5.13). Catalysed by (S)-2-hydroxyglutarate dehydrogenase: ETSB_1039.
  Glycine <=> L-Serine. 5,10-Methylenetetrahydrofolate + Glycine + H2O <=> Tetrahydrofolate + L-Serine (R00945, EC 2.1.2.1). Catalysed by glycine hydroxymethyltransferase: glyA (ETSB_1876).
  2-Phospho-D-glycerate <=> Phosphoenolpyruvate. 2-Phospho-D-glycerate <=> Phosphoenolpyruvate + H2O (R00658, EC 4.2.1.11). Catalysed by enolase 1/2/3: eno (ETSB_1215).
  Acetate <=> Acetyl phosphate. ATP + Acetate <=> ADP + Acetyl phosphate (R00315, EC 2.7.2.1). Catalysed by acetate kinase: ackA (ETSB_0928).
  10-Formyltetrahydrofolate <=> 5,10-Methenyltetrahydrofolate. 5,10-Methenyltetrahydrofolate + H2O <=> 10-Formyltetrahydrofolate + H+ (R01655, EC 3.5.4.9). Catalysed by methylenetetrahydrofolate dehydrogenase (NADP+) / methenyltetrahydrofolate cyclohydrolase: folD (ETSB_0959).
  5,10-Methenyltetrahydrofolate <=> 5,10-Methylenetetrahydrofolate. 5,10-Methylenetetrahydrofolate + NADP+ <=> 5,10-Methenyltetrahydrofolate + NADPH (R01220, EC 1.5.1.5). Catalysed by methylenetetrahydrofolate dehydrogenase (NADP+) / methenyltetrahydrofolate cyclohydrolase: folD.
  5,10-Methylenetetrahydrofolate <=> 5-Methyltetrahydrofolate. 5-Methyltetrahydrofolate + NAD+ <=> 5,10-Methylenetetrahydrofolate + NADH + H+ (R07168, EC 1.5.1.54). Catalysed by methylenetetrahydrofolate reductase (NADH): ETSB_0208.
  L-Aspartate <=> 4-Phospho-L-aspartate. ATP + L-Aspartate <=> ADP + 4-Phospho-L-aspartate (R00480, EC 2.7.2.4). Catalysed by aspartate kinase: lysC (ETSB_1592).
  4-Phospho-L-aspartate <=> L-Aspartate 4-semialdehyde. L-Aspartate 4-semialdehyde + Orthophosphate + NADP+ <=> 4-Phospho-L-aspartate + NADPH + H+ (R02291, EC 1.2.1.11). Catalysed by aspartate-semialdehyde dehydrogenase: asd (ETSB_0699).
  2-Dehydro-3-deoxy-6-phospho-D-gluconate <=> Pyruvate + D-Glyceraldehyde 3-phosphate. 2-Dehydro-3-deoxy-6-phospho-D-gluconate <=> D-Glyceraldehyde 3-phosphate + Pyruvate (R05605, EC 4.1.2.14). Catalysed by 2-dehydro-3-deoxyphosphogluconate aldolase / (4S)-4-hydroxy-2-oxoglutarate aldolase: ETSB_1284.
  (Z)-But-2-ene-1,2,3-tricarboxylate <=> (2S,3R)-3-Hydroxybutane-1,2,3-tricarboxylate. (2S,3R)-3-Hydroxybutane-1,2,3-tricarboxylate <=> (Z)-But-2-ene-1,2,3-tricarboxylate + H2O (R04425, EC 4.2.1.99). Catalysed by aconitate hydratase 2 / 2-methylisocitrate dehydratase: acnB.
  Acetylene <=> Ethylene. Acetylene + Reduced ferredoxin + 2 H+ + ATP + H2O <=> Ethylene + Oxidized ferredoxin + ADP + Orthophosphate (R05496, EC 1.18.6.1). Catalysed by nitrogenase molybdenum-iron protein alpha chain: nifD (ETSB_1471); nitrogenase iron protein NifH: nifH (ETSB_1472); nitrogenase molybdenum-iron protein beta chain: nifK (ETSB_1470).
  Pyruvate <=> Phosphoenolpyruvate. ATP + Pyruvate <=> ADP + Phosphoenolpyruvate (R00200, EC 2.7.1.40). Catalysed by pyruvate kinase: pykF (ETSB_1770).
  Pyruvate <=> Acetyl-CoA. Pyruvate + CoA + NAD+ <=> Acetyl-CoA + CO2 + NADH + H+ (R00209, EC 1.2.1.104). Catalysed by pyruvate dehydrogenase E1 component subunit alpha: pdhA (ETSB_0487); pyruvate dehydrogenase E1 component subunit beta: pdhB (ETSB_1753); dihydrolipoyl dehydrogenase: lpdA (ETSB_0415); pyruvate dehydrogenase E2 component (dihydrolipoyllysine-residue acetyltransferase): pdhC (ETSB_0466).
  L-Glutamate <=> L-Glutamine. 2 L-Glutamate + 2 Oxidized ferredoxin <=> L-Glutamine + 2-Oxoglutarate + 2 Reduced ferredoxin + 2 H+ (R00021, EC 1.4.7.1). Catalysed by glutamate synthase (ferredoxin): glsF (ETSB_0993).
  2-Oxoglutarate <=> Succinyl-CoA. 2-Oxoglutarate + CoA + NAD+ <=> Succinyl-CoA + CO2 + NADH + H+ (R08549, EC 1.2.1.105). Catalysed by dihydrolipoyl dehydrogenase: lpdA.
  L-Glutamate <=> L-Glutamyl-tRNA(Glu). tRNA(Glu) + L-Glutamate + ATP <=> L-Glutamyl-tRNA(Glu) + Diphosphate + AMP (R05578, EC 6.1.1.17). Catalysed by glutamyl-tRNA synthetase: gltX (ETSB_0816).
  L-Glutamyl-tRNA(Glu) <=> (S)-4-Amino-5-oxopentanoate. L-Glutamyl-tRNA(Glu) + NADPH + H+ <=> (S)-4-Amino-5-oxopentanoate + tRNA(Glu) + NADP+ (R04109, EC 1.2.1.70). Catalysed by glutamyl-tRNA reductase: hemA (ETSB_1051).
  (S)-4-Amino-5-oxopentanoate <=> 5-Aminolevulinate. 5-Aminolevulinate <=> (S)-4-Amino-5-oxopentanoate (R02272, EC 5.4.3.8). Catalysed by glutamate-1-semialdehyde 2,1-aminomutase: hemL (ETSB_0732).
  5-Aminolevulinate <=> Porphobilinogen. 2 5-Aminolevulinate <=> Porphobilinogen + 2 H2O (R00036, EC 4.2.1.24). Catalysed by porphobilinogen synthase: hemB (ETSB_1034).
  Porphobilinogen <=> Hydroxymethylbilane. 4 Porphobilinogen + H2O <=> Hydroxymethylbilane + 4 Ammonia (R00084, EC 2.5.1.61). Catalysed by hydroxymethylbilane synthase: hemC (ETSB_0756).
  Hydroxymethylbilane <=> Uroporphyrinogen III. Hydroxymethylbilane <=> Uroporphyrinogen III + H2O (R03165, EC 4.2.1.75). Catalysed by uroporphyrinogen III methyltransferase / synthase: hemD (ETSB_0656).
  Uroporphyrinogen III <=> Precorrin 2. 2 S-Adenosyl-L-methionine + Uroporphyrinogen III <=> 2 S-Adenosyl-L-homocysteine + Precorrin 2 (R03194, EC 2.1.1.107). Catalysed by uroporphyrin-III C-methyltransferase: cobA (ETSB_1348); uroporphyrinogen III methyltransferase / synthase: hemD.
  3-Phospho-D-glycerate <=> 3-Phosphonooxypyruvate. 3-Phospho-D-glycerate + NAD+ <=> 3-Phosphonooxypyruvate + NADH + H+ (R01513, EC 1.1.1.95). Catalysed by D-3-phosphoglycerate dehydrogenase / 2-oxoglutarate reductase: serA (ETSB_1292).
  D-Glyceraldehyde 3-phosphate <=> 3-Phospho-D-glycerate. D-Glyceraldehyde 3-phosphate + NADP+ + H2O <=> 3-Phospho-D-glycerate + NADPH + H+ (R01058, EC 1.2.1.9). Catalysed by glyceraldehyde-3-phosphate dehydrogenase (NADP+): ETSB_0167.
  D-Fructose 6-phosphate <=> D-Erythrose 4-phosphate. D-Fructose 6-phosphate + Orthophosphate <=> Acetyl phosphate + D-Erythrose 4-phosphate + H2O (R00761, EC 4.1.2.22). Catalysed by xylulose-5-phosphate/fructose-6-phosphate phosphoketolase: ETSB_0044.
  D-Ribose 5-phosphate <=> 5-Phospho-alpha-D-ribose 1-diphosphate. ATP + D-Ribose 5-phosphate <=> AMP + 5-Phospho-alpha-D-ribose 1-diphosphate (R01049, EC 2.7.6.1). Catalysed by ribose-phosphate pyrophosphokinase: prsA (ETSB_1779).
  L-Serine <=> O-Acetyl-L-serine. L-Serine + Acetyl-CoA <=> O-Acetyl-L-serine + CoA (R00586, EC 2.3.1.30). Catalysed by serine O-acetyltransferase: cysE2 (ETSB_1477), cysE1 (ETSB_1882).
  Hydrogen sulfide + O-Acetyl-L-serine <=> Acetate + L-Cysteine. O-Acetyl-L-serine + Hydrogen sulfide <=> L-Cysteine + Acetate (R00897, EC 2.5.1.47). Catalysed by cysteine synthase: cysK (ETSB_0474), ETSB_1383.
  L-Serine <=> 5,10-Methylenetetrahydromethanopterin. L-Serine + 5,6,7,8-Tetrahydromethanopterin <=> 5,10-Methylenetetrahydromethanopterin + Glycine + H2O (R09099, EC 2.1.2.1). Catalysed by glycine hydroxymethyltransferase: glyA.
  2-Phospho-D-glycerate <=> 3-Phospho-D-glycerate (R01518, EC 5.4.2.12). Catalysed by 2,3-bisphosphoglycerate-independent phosphoglycerate mutase: gpmI (ETSB_1591).
  alpha-D-Glucose 6-phosphate <=> beta-D-Fructose 6-phosphate (R02740, EC 5.3.1.9). Catalysed by glucose-6-phosphate isomerase: pgi.
  4-Hydroxybenzoate <=> Phenol. 4-Hydroxybenzoate <=> Phenol + CO2 (R01238, EC 4.1.1.61). Catalysed by flavin prenyltransferase: ETSB_0387.
  D-Gluconic acid <=> 6-Phospho-D-gluconate. ATP + D-Gluconic acid <=> ADP + 6-Phospho-D-gluconate (R01737, EC 2.7.1.12). Catalysed by gluconokinase: ETSB_1786.
  L-Aspartate 4-semialdehyde <=> (2S,4S)-4-Hydroxy-2,3,4,5-tetrahydrodipicolinate. L-Aspartate 4-semialdehyde + Pyruvate <=> (2S,4S)-4-Hydroxy-2,3,4,5-tetrahydrodipicolinate + H2O (R10147, EC 4.3.3.7). Catalysed by 4-hydroxy-tetrahydrodipicolinate synthase: dapA (ETSB_0698).
  Ammonia <=> L-Glutamine. ATP + L-Glutamate + Ammonia <=> ADP + Orthophosphate + L-Glutamine (R00253, EC 6.3.1.2). Catalysed by glutamine synthetase: glnA (ETSB_1658).
  Acrylic acid <=> Acrylamide. Acrylic acid + Ammonia <=> Acrylamide + H2O (R05551, EC 3.5.1.4). Catalysed by amidase: ETSB_0202.
  Sulfate <=> Adenylyl sulfate. ADP + Sulfate <=> Orthophosphate + Adenylyl sulfate (R00530, EC 2.7.7.5). Catalysed by sulfate adenylyltransferase (ADP) / ATP adenylyltransferase: ETSB_1145.
  3'-Phosphoadenylyl sulfate <=> Adenylyl sulfate. 3'-Phosphoadenylyl sulfate + H2O <=> Adenylyl sulfate + Orthophosphate (R00508, EC 3.1.3.7). Catalysed by 3'(2'), 5'-bisphosphate nucleotidase: cysQ (ETSB_0442).
  S-Sulfanylglutathione <=> Sulfite. S-Sulfanylglutathione + Oxygen + H2O <=> Glutathione + Sulfite (R08678, EC 1.13.11.18). Catalysed by sulfur dioxygenase: ETSB_1094.
  Nitrogen <=> Ammonia. 16 ATP + Nitrogen + 8 Reduced ferredoxin + 8 H+ + 16 H2O <=> 16 Orthophosphate + 16 ADP + 8 Oxidized ferredoxin + 2 Ammonia + Hydrogen (R05185, EC 1.18.6.1). Catalysed by nitrogenase molybdenum-iron protein alpha chain: nifD; nitrogenase iron protein NifH: nifH; nitrogenase molybdenum-iron protein beta chain: nifK.
  D-Glucose 1-phosphate <=> UDP-glucose. UTP + D-Glucose 1-phosphate <=> Diphosphate + UDP-glucose (R00289, EC 2.7.7.9). Catalysed by UTP---glucose-1-phosphate uridylyltransferase: ETSB_0659.
  UDP-glucose <=> UDP-glucuronate. UDP-glucose + H2O + 2 NAD+ <=> UDP-glucuronate + 2 NADH + 2 H+ (R00286, EC 1.1.1.22). Catalysed by UDPglucose 6-dehydrogenase: ugd (ETSB_0692).
  D-Fructose 1-phosphate <=> Glycerone phosphate. D-Fructose 1-phosphate <=> Glycerone phosphate + D-Glyceraldehyde (R02568, EC 4.1.2.13). Catalysed by fructose-bisphosphate aldolase, class II: ETSB_1812.
  beta-D-Glucose <=> beta-D-Glucose 6-phosphate. ATP + beta-D-Glucose <=> ADP + beta-D-Glucose 6-phosphate (R01600, EC 2.7.1.2). Catalysed by glucokinase: glk (ETSB_1912); glucokinase: ETSB_1654.
  alpha-D-Glucose <=> alpha-D-Glucose 6-phosphate. ATP + alpha-D-Glucose <=> ADP + alpha-D-Glucose 6-phosphate (R01786, EC 2.7.1.2). Catalysed by glucokinase: glk; glucokinase: ETSB_1654.
  D-Glucose 1-phosphate <=> alpha-D-Glucose 6-phosphate (R00959, EC 5.4.2.2). Catalysed by phosphoglucomutase: pgm (ETSB_0064).
  Pyridoxamine <=> Pyridoxal. Pyridoxamine + H2O + Oxygen <=> Pyridoxal + Ammonia + Hydrogen peroxide (R01710, EC 1.4.3.5). Catalysed by pyridoxamine 5'-phosphate oxidase: pdxH (ETSB_1943).
  Pyridoxine <=> Pyridoxal. Pyridoxine + Oxygen <=> Pyridoxal + Hydrogen peroxide (R01711, EC 1.4.3.5). Catalysed by pyridoxamine 5'-phosphate oxidase: pdxH.
  L-Homoserine <=> O-Phospho-L-homoserine. ATP + L-Homoserine <=> ADP + O-Phospho-L-homoserine (R01771, EC 2.7.1.39). Catalysed by homoserine kinase: thrB (ETSB_0428).
  O-Phospho-L-homoserine <=> L-Threonine. O-Phospho-L-homoserine + H2O <=> L-Threonine + Orthophosphate (R01466, EC 4.2.3.1). Catalysed by threonine synthase: thrC (ETSB_0179), thrC1 (ETSB_0286).
  L-Homoserine <=> L-Aspartate 4-semialdehyde. L-Homoserine + NAD+ <=> L-Aspartate 4-semialdehyde + NADH + H+ (R01773, EC 1.1.1.3). Catalysed by homoserine dehydrogenase: thrA (ETSB_0996).
  L-Homoserine <=> L-Aspartate 4-semialdehyde. L-Homoserine + NADP+ <=> L-Aspartate 4-semialdehyde + NADPH + H+ (R01775, EC 1.1.1.3). Catalysed by homoserine dehydrogenase: thrA.
  LL-2,6-Diaminoheptanedioate <=> meso-2,6-Diaminoheptanedioate (R02735, EC 5.1.1.7). Catalysed by diaminopimelate epimerase: dapF (ETSB_1440).
  meso-2,6-Diaminoheptanedioate <=> L-Lysine. meso-2,6-Diaminoheptanedioate <=> L-Lysine + CO2 (R00451, EC 4.1.1.20). Catalysed by diaminopimelate decarboxylase: lysA (ETSB_1498).
  2,3,4,5-Tetrahydrodipicolinate <=> (2S,4S)-4-Hydroxy-2,3,4,5-tetrahydrodipicolinate. 2,3,4,5-Tetrahydrodipicolinate + NAD+ + H2O <=> (2S,4S)-4-Hydroxy-2,3,4,5-tetrahydrodipicolinate + NADH + H+ (R04198, EC 1.17.1.8). Catalysed by 4-hydroxy-tetrahydrodipicolinate reductase: dapB (ETSB_0853).
  2,3,4,5-Tetrahydrodipicolinate <=> (2S,4S)-4-Hydroxy-2,3,4,5-tetrahydrodipicolinate. 2,3,4,5-Tetrahydrodipicolinate + NADP+ + H2O <=> (2S,4S)-4-Hydroxy-2,3,4,5-tetrahydrodipicolinate + NADPH + H+ (R04199, EC 1.17.1.8). Catalysed by 4-hydroxy-tetrahydrodipicolinate reductase: dapB.
  Protoanemonin <=> cis-Acetylacrylate. Protoanemonin + H2O <=> cis-Acetylacrylate (R05510, EC 3.1.1.45). Catalysed by carboxymethylenebutenolidase: ETSB_1373.
  N-Succinyl-LL-2,6-diaminoheptanedioate <=> N-Succinyl-2-L-amino-6-oxoheptanedioate. N-Succinyl-LL-2,6-diaminoheptanedioate + 2-Oxoglutarate <=> N-Succinyl-2-L-amino-6-oxoheptanedioate + L-Glutamate (R04475, EC 2.6.1.17). Catalysed by acetylornithine/N-succinyldiaminopimelate aminotransferase: argD (ETSB_1848).
  cis-4-Carboxymethylenebut-2-en-4-olide <=> 2-Maleylacetate. cis-4-Carboxymethylenebut-2-en-4-olide + H2O <=> 2-Maleylacetate (R03893, EC 3.1.1.45). Catalysed by carboxymethylenebutenolidase: ETSB_1373.
  cis-2-Chloro-4-carboxymethylenebut-2-en-1,4-olide <=> 2-Chloromaleylacetate. cis-2-Chloro-4-carboxymethylenebut-2-en-1,4-olide + H2O <=> 2-Chloromaleylacetate (R05511, EC 3.1.1.45). Catalysed by carboxymethylenebutenolidase: ETSB_1373.
  trans-4-Carboxymethylenebut-2-en-4-olide <=> 2-Maleylacetate. trans-4-Carboxymethylenebut-2-en-4-olide + H2O <=> 2-Maleylacetate (R06838, EC 3.1.1.45). Catalysed by carboxymethylenebutenolidase: ETSB_1373.
  2,5-Dichloro-carboxymethylenebut-2-en-4-olide <=> 2,5-Dichloro-4-oxohex-2-enedioate. 2,5-Dichloro-carboxymethylenebut-2-en-4-olide + H2O <=> 2,5-Dichloro-4-oxohex-2-enedioate (R06835, EC 3.1.1.45). Catalysed by carboxymethylenebutenolidase: ETSB_1373.
  2-Phenylacetamide <=> Phenylacetic acid. 2-Phenylacetamide + H2O <=> Phenylacetic acid + Ammonia (R02540, EC 3.5.1.4). Catalysed by amidase: ETSB_0202.
  Benzamide <=> Benzoate. Benzamide + H2O <=> Benzoate + Ammonia (R05590, EC 3.5.1.4). Catalysed by amidase: ETSB_0202.
  2,4-Diamino-6-nitrotoluene <=> 2,4-Diamino-6-hydroxylaminotoluene (R08034, EC 1.12.99.6). Catalysed by uptake hydrogenase small subunit: hupS (ETSB_1139); uptake hydrogenase large subunit: hupL (ETSB_1138).
  5-Fluoromuconolactone <=> 2-Maleylacetate. 5-Fluoromuconolactone + H2O <=> 2-Maleylacetate + Hydrofluoric acid (R08120, EC 3.1.1.45). Catalysed by carboxymethylenebutenolidase: ETSB_1373.
  4-Fluoromuconolactone <=> 2-Maleylacetate. 4-Fluoromuconolactone + H2O <=> 2-Maleylacetate + Hydrofluoric acid (R08121, EC 3.1.1.45). Catalysed by carboxymethylenebutenolidase: ETSB_1373.
  2,3,5-Trichlorodienelactone <=> 2,3,5-Trichloromaleylacetate. 2,3,5-Trichlorodienelactone + H2O <=> 2,3,5-Trichloromaleylacetate (R09136, EC 3.1.1.45). Catalysed by carboxymethylenebutenolidase: ETSB_1373.
  3-Chloro-2-methyldienelactone <=> 3-Chloro-2-methylmaleylacetate. 3-Chloro-2-methyldienelactone + H2O <=> 3-Chloro-2-methylmaleylacetate (R09220, EC 3.1.1.45). Catalysed by carboxymethylenebutenolidase: ETSB_1373.
  2-Chloro-5-methyl-cis-dienelactone <=> 2-Chloro-5-methylmaleylacetate. 2-Chloro-5-methyl-cis-dienelactone + H2O <=> 2-Chloro-5-methylmaleylacetate (R09222, EC 3.1.1.45). Catalysed by carboxymethylenebutenolidase: ETSB_1373.

Name of this pathway: Microbial metabolism in diverse environments - Cyanobacterium endosymbiont of Epithemia turgida
KEGG pathway ceo01120
Class: Pathway map

Modules complete in this genome:
  Pentose phosphate pathway (Pentose phosphate cycle) (M00004)
  Pentose phosphate pathway, oxidative phase, glucose-6P => ribulose-5P (M00006)
  Pentose phosphate pathway, non-oxidative phase, fructose-6P => ribose-5P (M00007)
  Assimilatory sulfate reduction, sulfate => H2S (M00176)
  Nitrogen fixation, nitrogen => ammonia (M00175)
